A KEGG organism pathway
Organism: Pseudomonas aeruginosa YL84 (Prokaryotes > Bacteria > other Gammaproteobacteria > Pseudomonas)
Projected from a reference pathway through KEGG orthologs, so not all of it need apply to this organism.

Reaction sequence 1:
Step 1: L-Arginine => N2-Succinyl-L-arginine. Succinyl-CoA + L-Arginine <=> CoA + N2-Succinyl-L-arginine (R00832, EC 2.3.1.109). Catalysed by arginine N-succinyltransferase: AI22_11980, AI22_11985.
Step 2: N2-Succinyl-L-arginine => N2-Succinyl-L-ornithine. N2-Succinyl-L-arginine + 2 H2O <=> N2-Succinyl-L-ornithine + CO2 + 2 Ammonia (R04189, EC 3.5.3.23). Catalysed by succinylarginine dihydrolase: AI22_11995.
Step 3: N2-Succinyl-L-ornithine => N-Succinyl-L-glutamate 5-semialdehyde. N2-Succinyl-L-ornithine + 2-Oxoglutarate <=> N-Succinyl-L-glutamate 5-semialdehyde + L-Glutamate (R04217, EC 2.6.1.81). Catalysed by succinylornithine aminotransferase: argD (AI22_11975).
Step 4: N-Succinyl-L-glutamate 5-semialdehyde => N-Succinyl-L-glutamate. N-Succinyl-L-glutamate 5-semialdehyde + NAD+ + H2O <=> N-Succinyl-L-glutamate + NADH + H+ (R05049, EC 1.2.1.71). Catalysed by succinylglutamic semialdehyde dehydrogenase: astD (AI22_11990).
Step 5: N-Succinyl-L-glutamate => L-Glutamate. N-Succinyl-L-glutamate + H2O <=> L-Glutamate + Succinate (R00411, EC 3.5.1.96). Catalysed by succinylglutamate desuccinylase: AI22_12005.

Reaction sequence 2:
Step 1: L-Glutamate => L-Glutamyl 5-phosphate. ATP + L-Glutamate <=> ADP + L-Glutamyl 5-phosphate (R00239, EC 2.7.2.11). Catalysed by glutamate 5-kinase: AI22_09295.
Step 2: L-Glutamyl 5-phosphate => L-Glutamate 5-semialdehyde. L-Glutamate 5-semialdehyde + Orthophosphate + NADP+ <=> L-Glutamyl 5-phosphate + NADPH + H+ (R03313, EC 1.2.1.41). Catalysed by glutamate-5-semialdehyde dehydrogenase: proA (AI22_28820).
Step 3: L-Glutamate 5-semialdehyde <=> (S)-1-Pyrroline-5-carboxylate. L-Glutamate 5-semialdehyde <=> (S)-1-Pyrroline-5-carboxylate + H2O (R03314). Non-enzymatic.
Step 4: (S)-1-Pyrroline-5-carboxylate <=> L-Proline. L-Proline + NADP+ <=> (S)-1-Pyrroline-5-carboxylate + NADPH + H+ (R01251, EC 1.5.1.2). Catalysed by pyrroline-5-carboxylate reductase: AI22_01905.

Reaction sequence 3 (genes listed for only part of it):
Step 1: Putrescine => N-Acetylputrescine. Reaction R01156. No gene is listed for this step.
Step 2: N-Acetylputrescine => N4-Acetylaminobutanal. N-Acetylputrescine + H2O + Oxygen <=> N4-Acetylaminobutanal + Ammonia + Hydrogen peroxide (R04025, EC 1.4.3.4). Catalysed by monoamine oxidase: AI22_01765.
Step 3: N4-Acetylaminobutanal => 4-Acetamidobutanoate. N4-Acetylaminobutanal + NAD+ + H2O <=> 4-Acetamidobutanoate + NADH + H+ (R05050, EC 1.2.1.3). Catalysed by aldehyde dehydrogenase (NAD+): AI22_07400.
Step 4: 4-Acetamidobutanoate => 4-Aminobutanoate. Reaction R01987. No gene is listed for this step.

Reaction sequence 4:
Step 1: L-Proline => (S)-1-Pyrroline-5-carboxylate. L-Proline + Quinone <=> (S)-1-Pyrroline-5-carboxylate + Hydroquinone (R01253, EC 1.5.5.2). Catalysed by RHH-type transcriptional regulator, proline utilization regulon repressor / proline dehydrogenase / delta 1-pyrroline-5-carboxylate dehydrogenase: AI22_11410.
Step 2: (S)-1-Pyrroline-5-carboxylate <=> L-Glutamate 5-semialdehyde. L-Glutamate 5-semialdehyde <=> (S)-1-Pyrroline-5-carboxylate + H2O (R03314). Non-enzymatic.
Step 3: L-Glutamate 5-semialdehyde => L-Glutamate. L-Glutamate 5-semialdehyde + NADP+ + H2O <=> L-Glutamate + NADPH + H+ (R13148, EC 1.2.1.88). Catalysed by RHH-type transcriptional regulator, proline utilization regulon repressor / proline dehydrogenase / delta 1-pyrroline-5-carboxylate dehydrogenase: AI22_11410.

Reaction sequence 5 (genes listed for only part of it):
Step 1: L-Arginine => Agmatine. L-Arginine <=> Agmatine + CO2 (R00566, EC 4.1.1.19). Catalysed by arginine decarboxylase: AI22_17120; arginine decarboxylase: AI22_07700.
Step 2: Agmatine => Putrescine. Reaction R01157. No gene is listed for this step.
Step 3: New starting compound: S-Adenosyl-L-methionine => S-Adenosylmethioninamine. S-Adenosyl-L-methionine + H+ <=> S-Adenosylmethioninamine + CO2 (R00178, EC 4.1.1.50). Catalysed by S-adenosylmethionine decarboxylase: AI22_08055, AI22_00610.
Step 4: S-Adenosylmethioninamine + Putrescine => Spermidine. S-Adenosylmethioninamine + Putrescine <=> 5'-Methylthioadenosine + Spermidine (R01920, EC 2.5.1.16). Catalysed by spermidine synthase: AI22_08050, AI22_16415.

Reaction sequence 6 (genes listed for only part of it):
Step 1: Putrescine => gamma-L-Glutamylputrescine. Reaction R07414. No gene is listed for this step.
Step 2: gamma-L-Glutamylputrescine => gamma-Glutamyl-gamma-aminobutyraldehyde. gamma-L-Glutamylputrescine + H2O + Oxygen <=> gamma-Glutamyl-gamma-aminobutyraldehyde + Ammonia + Hydrogen peroxide (R07415, EC 1.4.3.-). Catalysed by gamma-glutamylputrescine oxidase: AI22_22250, AI22_19820, AI22_05290, AI22_15790, AI22_19250.
Step 3: gamma-Glutamyl-gamma-aminobutyraldehyde => 4-(L-gamma-Glutamylamino)butanoate. gamma-Glutamyl-gamma-aminobutyraldehyde + NAD+ + H2O <=> 4-(L-gamma-Glutamylamino)butanoate + NADH + H+ (R07417, EC 1.2.1.99). Catalysed by 4-(gamma-glutamylamino)butanal dehydrogenase: AI22_02815, AI22_29740, AI22_00035. Alternatively: gamma-Glutamyl-gamma-aminobutyraldehyde + NADP+ + H2O <=> 4-(L-gamma-Glutamylamino)butanoate + NADPH + H+ (R07418, EC 1.2.1.99). Catalysed by 4-(gamma-glutamylamino)butanal dehydrogenase: AI22_02815, AI22_29740, AI22_00035.
Step 4: 4-(L-gamma-Glutamylamino)butanoate => 4-Aminobutanoate. Reaction R07419. No gene is listed for this step.

Further reactions:
* (S)-1-Pyrroline-5-carboxylate <=> L-Proline. L-Proline + NAD+ <=> (S)-1-Pyrroline-5-carboxylate + NADH + H+ (R01248, EC 1.5.1.2). Catalysed by pyrroline-5-carboxylate reductase: AI22_01905.
* L-Ornithine => Putrescine. L-Ornithine <=> Putrescine + CO2 (R00670, EC 4.1.1.17). Catalysed by ornithine decarboxylase: AI22_09555.
* 4-Guanidinobutanamide => 4-Guanidinobutanoate. 4-Guanidinobutanamide + H2O <=> 4-Guanidinobutanoate + Ammonia (R03180, EC 3.5.1.4). Catalysed by amidase: amiE (AI22_25370), AI22_29610, AI22_10455, AI22_10990.
* 4-Guanidinobutanoate <=> 4-Aminobutanoate. 4-Guanidinobutanoate + H2O <=> 4-Aminobutanoate + Urea (R01990, EC 3.5.3.7). Catalysed by guanidinobutyrase: AI22_14660.
* L-Arginine => 5-Guanidino-2-oxopentanoate. L-Arginine + Pyruvate <=> 5-Guanidino-2-oxopentanoate + L-Alanine (R08197, EC 2.6.1.84). Catalysed by arginine:pyruvate transaminase: AI22_07005.
* 5-Guanidino-2-oxopentanoate => 4-Guanidinobutanal. 5-Guanidino-2-oxopentanoate <=> 4-Guanidinobutanal + CO2 (R03178, EC 4.1.1.75). Catalysed by 5-guanidino-2-oxopentanoate decarboxylase: AI22_07000.
* 4-Guanidinobutanal => 4-Guanidinobutanoate. 4-Guanidinobutanal + NAD+ + H2O <=> 4-Guanidinobutanoate + NADH + H+ (R03177, EC 1.2.1.54). Catalysed by 4-guanidinobutyraldehyde dehydrogenase / NAD-dependent aldehyde dehydrogenase: AI22_05275.
* Agmatine => N-Carbamoylputrescine. Agmatine + H2O <=> N-Carbamoylputrescine + Ammonia (R01416, EC 3.5.3.12). Catalysed by agmatine deiminase: AI22_02440.
* N-Carbamoylputrescine => Putrescine. N-Carbamoylputrescine + H2O <=> Putrescine + CO2 + Ammonia (R01152, EC 3.5.1.53). Catalysed by N-carbamoylputrescine amidase: AI22_02435.
* 4-Aminobutyraldehyde => 4-Aminobutanoate. 4-Aminobutyraldehyde + NADP+ + H2O <=> 4-Aminobutanoate + NADPH + H+ (R01986, EC 1.2.1.3). Catalysed by aldehyde dehydrogenase (NAD+): AI22_07400.
* 4-Aminobutyraldehyde => 4-Aminobutanoate. 4-Aminobutyraldehyde + NAD+ + H2O <=> 4-Aminobutanoate + NADH + H+ (R02549, EC 1.2.1.19, 1.2.1.3, 1.2.1.-). Catalysed by aldehyde dehydrogenase (NAD+): AI22_07400; aminobutyraldehyde dehydrogenase: AI22_19215; 4-guanidinobutyraldehyde dehydrogenase / NAD-dependent aldehyde dehydrogenase: AI22_05275.
* Putrescine => N-Acetylputrescine. Acetyl-CoA + Putrescine <=> CoA + N-Acetylputrescine (R01154, EC 2.3.1.57). Catalysed by diamine N-acetyltransferase: AI22_29365.
* Putrescine => 4-Aminobutyraldehyde. Putrescine + Pyruvate <=> 4-Aminobutyraldehyde + L-Alanine (R08714, EC 2.6.1.113). Catalysed by putrescine---pyruvate transaminase: AI22_02405, AI22_02805.
* Spermidine => 4-Aminobutyraldehyde. Spermidine + Oxygen + H2O <=> 1,3-Diaminopropane + 4-Aminobutyraldehyde + Hydrogen peroxide (R01914, EC 1.5.99.6). Catalysed by spermidine dehydrogenase: AI22_27060.
* Spermidine => 4-Aminobutyraldehyde. Spermidine + Acceptor + H2O <=> 1,3-Diaminopropane + 4-Aminobutyraldehyde + Reduced acceptor (R01915, EC 1.5.99.6). Catalysed by spermidine dehydrogenase: AI22_27060.
* Creatinine => N-Methylhydantoin. Creatinine + H2O <=> N-Methylhydantoin + Ammonia (R02922, EC 3.5.4.21). Catalysed by cytosine/creatinine deaminase: AI22_01685.
* L-Glutamate 5-semialdehyde => L-Glutamate. L-Glutamate 5-semialdehyde + NAD+ + H2O <=> L-Glutamate + NADH + H+ (R00245, EC 1.2.1.88). Catalysed by RHH-type transcriptional regulator, proline utilization regulon repressor / proline dehydrogenase / delta 1-pyrroline-5-carboxylate dehydrogenase: AI22_11410.
* (S)-1-Pyrroline-5-carboxylate => L-Glutamate. (S)-1-Pyrroline-5-carboxylate + NAD+ + 2 H2O <=> L-Glutamate + NADH + H+ (R00707, EC 1.2.1.88). Catalysed by RHH-type transcriptional regulator, proline utilization regulon repressor / proline dehydrogenase / delta 1-pyrroline-5-carboxylate dehydrogenase: AI22_11410.
* L-1-Pyrroline-3-hydroxy-5-carboxylate => Hydroxyproline. Hydroxyproline + NAD+ <=> L-1-Pyrroline-3-hydroxy-5-carboxylate + NADH + H+ (R03291, EC 1.5.1.2). Catalysed by pyrroline-5-carboxylate reductase: AI22_01905.
* L-1-Pyrroline-3-hydroxy-5-carboxylate => Hydroxyproline. Hydroxyproline + NADP+ <=> L-1-Pyrroline-3-hydroxy-5-carboxylate + NADPH + H+ (R03293, EC 1.5.1.2). Catalysed by pyrroline-5-carboxylate reductase: AI22_01905.
* L-4-Hydroxyglutamate semialdehyde => L-erythro-4-Hydroxyglutamate. L-erythro-4-Hydroxyglutamate + NADH + H+ <=> L-4-Hydroxyglutamate semialdehyde + NAD+ + H2O (R05051, EC 1.2.1.88). Catalysed by RHH-type transcriptional regulator, proline utilization regulon repressor / proline dehydrogenase / delta 1-pyrroline-5-carboxylate dehydrogenase: AI22_11410.
* L-erythro-4-Hydroxyglutamate => (4R)-4-Hydroxy-2-oxoglutarate. L-erythro-4-Hydroxyglutamate + 2-Oxoglutarate <=> (4R)-4-Hydroxy-2-oxoglutarate + L-Glutamate (R05052, EC 2.6.1.1). Catalysed by aspartate aminotransferase: AI22_11850.
* L-1-Pyrroline-3-hydroxy-5-carboxylate => L-erythro-4-Hydroxyglutamate. L-1-Pyrroline-3-hydroxy-5-carboxylate + NAD+ + 2 H2O <=> L-erythro-4-Hydroxyglutamate + NADH + H+ (R04444, EC 1.2.1.88). Catalysed by RHH-type transcriptional regulator, proline utilization regulon repressor / proline dehydrogenase / delta 1-pyrroline-5-carboxylate dehydrogenase: AI22_11410.
* L-1-Pyrroline-3-hydroxy-5-carboxylate => L-erythro-4-Hydroxyglutamate. L-1-Pyrroline-3-hydroxy-5-carboxylate + NADP+ + 2 H2O <=> L-erythro-4-Hydroxyglutamate + NADPH + H+ (R04445, EC 1.2.1.88). Catalysed by RHH-type transcriptional regulator, proline utilization regulon repressor / proline dehydrogenase / delta 1-pyrroline-5-carboxylate dehydrogenase: AI22_11410.
* Peptide => L-Proline. Peptide + H2O <=> L-Proline + Peptide (R00135, EC 3.4.11.5). Catalysed by proline iminopeptidase: AI22_06475.
* trans-3-Hydroxy-L-proline => 1-Pyrroline-2-carboxylate. trans-3-Hydroxy-L-proline <=> 1-Pyrroline-2-carboxylate + H2O (R04374, EC 4.2.1.77). Catalysed by trans-L-3-hydroxyproline dehydratase: AI22_14325.
* cis-3-Hydroxy-L-proline => 1-Pyrroline-2-carboxylate. cis-3-Hydroxy-L-proline <=> 1-Pyrroline-2-carboxylate + H2O (R11625, EC 4.2.1.171). Catalysed by cis-L-3-hydroxyproline dehydratase: AI22_14345.

The pathway described above: Arginine and proline metabolism - Pseudomonas aeruginosa YL84
KEGG pathway paeg00330
Class: Metabolism > Amino acid metabolism

Modules complete in this genome:
* GABA biosynthesis, eukaryotes, putrescine => GABA (M00135)
* Proline biosynthesis, glutamate => proline (M00015)
* Arginine succinyltransferase pathway, arginine => glutamate (M00879)
* Proline degradation, proline => glutamate (M00970)
